1009464.3 (emmamglass/PATHGENN): Pyrimidine metabolism
Organism: Gardnerella vaginalis HMP9231
38 reactions and 49 genes.
The model file names no subsystems; reactions are grouped by the subsystem or pathway that their identifiers have in BiGG, VMH, KEGG or MetaCyc, so a group may be only a fragment of its pathway.
Identifiers like gvh:HMPREF9231_0002 are KEGG genes, often of other species, which seem to stand in for this genome's matching genes.

reaction | equation | compartment | EC | gene rule | PMID
Deoxycytidine Triphosphate:Dna Deoxynucleotidyltransferase (Dna-Directed) | PPi → dCTP | cytosol | 2.7.7.7 | gvh:HMPREF9231_0002 or hho:HydHO_0530 or gvh:HMPREF9231_0826 or sphd:HY78_02190 or hcv:FTV88_1571 or sti:Sthe_0940 or gvh:HMPREF9231_1326 or gvh:HMPREF9231_1282 or gvh:HMPREF9231_1035 or gvg:HMPREF0421_21184 or gvh:HMPREF9231_0991 | -
Dctp Deaminase | H2O + H+ + dCTP ⇌ NH3 + dUTP | cytosol | 3.5.4.13 | gvh:HMPREF9231_0072 | -
Dutp Pyrophosphatase | dUTP + H2O → dUMP + PPi + 2 H+ | cytosol | 3.6.1.19, 3.6.1.23 | gvh:HMPREF9231_1158 or cst:CLOST_0588 or gvg:HMPREF0421_20624 | -
5,10-Methylenetetrahydrofolate:dUMP C-methyltransferase | 5-10-Methylenetetrahydrofolate + dUMP → dTMP + Dihydrofolate | cytosol | 2.1.1.45 | gvg:HMPREF0421_20547 | -
Thymidylate Kinase | ATP + H+ + dTMP ⇌ dTDP + ADP | cytosol | 2.7.4.12, 2.7.4.13, 2.7.4.9 | gvh:HMPREF9231_1283 | -
5'-nucleotidase (dTMP) | H2O + dTMP → Thymidine + Phosphate | cytosol | 3.1.3.35, 3.1.3.5 | bih:BIP78_1623 | -
ATP:dUMP phosphotransferase | ATP + H+ + dUMP ⇌ ADP + dUDP | cytosol | 2.7.4.4, 2.7.4.9 | gvh:HMPREF9231_1283 | -
2'-Deoxyuridine 5'-diphosphate:oxidized-thioredoxin | UDP + trdrd ⇌ dUDP + H2O + trdox | cytosol | 1.17.4.1 | gvg:HMPREF0421_21333 or gvh:HMPREF9231_0189 or mev:Metev_0772 | -
Thioredoxin Reductase (Nadph) | NADPH + H+ + trdox ⇌ NADP + trdrd | cytosol | 1.6.4.5, 1.8.1.9 | tac:Ta0984 or cmr:Cycma_1744 or tsm:ASU32_13775 or gvg:HMPREF0421_20118 | -
2'-Deoxycytidine diphosphate:oxidized-thioredoxin 2'-oxidoreductase | CDP + trdrd ⇌ dCDP + H2O + trdox | cytosol | 1.17.4.1 | gvg:HMPREF0421_21333 or gvh:HMPREF9231_0189 or mev:Metev_0772 | -
Cytidylate Kinase | dCMP + ATP + H+ ⇌ ADP + dCDP | cytosol | 2.7.4.14, 2.7.4.25 | ske:Sked_19860 | -
5'-Nucleotidase (Dump) | H2O + dUMP → Phosphate + Deoxyuridine | cytosol | 3.1.3.5 | bih:BIP78_1623 | -
deoxyuridine:orthophosphate 2-deoxy-D-ribosyltransferase | Deoxyuridine + Phosphate ⇌ Uracil + deoxyribose-1-phosphate | cytosol | 2.4.2.1, 2.4.2.23, 2.4.2.3 | psyt:DSAG12_03462 | -
UMP diphosphorylase | Uracil + PRPP → PPi + H+ + UMP | cytosol | 2.4.2.9 | gvh:HMPREF9231_1368 | -
Ump Kinase | UMP + ATP + H+ ⇌ UDP + ADP | cytosol | 2.7.4.14, 2.7.4.22, 2.7.4.4 | gvg:HMPREF0421_20809 or ske:Sked_19860 | -
Rxnqt-4150 | H2O + UMP → Phosphate + Uridine | cytosol | 3.1.3.5 | bih:BIP78_1623 | -
Uridine:Phosphate Alpha-D-Ribosyltransferase | Uridine + Phosphate ⇌ Uracil + Ribose 1-phosphate | cytosol | 2.4.2.2, 2.4.2.3 | psyt:DSAG12_03462 | -
Deoxythymidine Triphosphate:Dna Deoxynucleotidyltransferase (Dna-Directed) | PPi → TTP | cytosol | 2.7.7.7 | gvh:HMPREF9231_0002 or hho:HydHO_0530 or gvh:HMPREF9231_0826 or sphd:HY78_02190 or hcv:FTV88_1571 or sti:Sthe_0940 or gvh:HMPREF9231_1326 or gvh:HMPREF9231_1282 or gvh:HMPREF9231_1035 or gvg:HMPREF0421_21184 or gvh:HMPREF9231_0991 | -
CARBPSYN-RXN | H2O + 2 ATP + L-Glutamine + H2CO3 → Carbamoylphosphate + 2 ADP + Phosphate + L-Glutamate + 2 H+ | cytosol | 6.3.5.5 | gvh:HMPREF9231_0807 or gvh:HMPREF9231_0806 or haxi:HAALTHF_04080n | -
ASPCARBTRANS-RXN | L-Aspartate + Carbamoylphosphate → Phosphate + H+ + N-Carbamoyl-L-aspartate | cytosol | 2.1.3.2 | gvh:HMPREF9231_0816 | -
Dihydroorotase | N-Carbamoyl-L-aspartate + H+ ⇌ H2O + S-Dihydroorotate | cytosol | 3.5.2.3 | gvg:HMPREF0421_20749 | -
(S)-Dihydroorotate:Nad+ Oxidoreductase | S-Dihydroorotate + NAD ⇌ Orotate + NADH + H+ | cytosol | 1.3.1.14, 1.3.3.2 | gvg:HMPREF0421_20752 | -
OPRT | PPi + H+ + Orotidylic acid ⇌ PRPP + Orotate | cytosol | 2.4.2.10 | gvh:HMPREF9231_0811 or bla:BLA_0674 | -
(S)-dihydroorotate:quinone oxidoreductase | Chinone + S-Dihydroorotate ⇌ Quinol + Orotate | cytosol | 1.3.5.2 | gvh:HMPREF9231_1161 | -
ODCase | Orotidylic acid + H+ → CO2 + UMP | cytosol | 4.1.1.23 | gvh:HMPREF9231_0814 or gvh:HMPREF9231_0805 | -
ATP:pseudouridine 5'-phosphotransferase | Pseudouridine + ATP ⇌ Pseudouridine 5'-phosphate + ADP + H+ | cytosol | 2.7.1.83 | gvg:HMPREF0421_21148 | -
UTP:RNA uridylyltransferase | PPi → UTP | cytosol | 2.7.7.48, 2.7.7.52, 2.7.7.6 | gvh:HMPREF9231_0803 or gvg:HMPREF0421_21258 or gvh:HMPREF9231_0331 or gvh:HMPREF9231_0330 | -
CTP aminohydrolase | H2O + CTP + H+ ⇌ NH3 + UTP | cytosol | 3.5.4.13 | gvh:HMPREF9231_0072 | -
CTP synthase | H2O + ATP + L-Glutamine + UTP → ADP + Phosphate + L-Glutamate + CTP + 2 H+ | cytosol | 6.3.4.2 | gvh:HMPREF9231_0452 | -
Utp:Ammonia Ligase (Adp-Forming) | ATP + NH3 + UTP → ADP + Phosphate + CTP + 2 H+ | cytosol | 6.3.4.2 | gvh:HMPREF9231_0452 | -
Ctp:Rna Cytidylyltransferase (Dna-Directed) | PPi → CTP | cytosol | 2.7.7.48, 2.7.7.6 | gvh:HMPREF9231_0803 or gvg:HMPREF0421_21258 or gvh:HMPREF9231_0331 or gvh:HMPREF9231_0330 | -
Cytidylate Kinase | ATP + CMP + H+ ⇌ ADP + CDP | cytosol | 2.7.4.14, 2.7.4.25 | ske:Sked_19860 | -
Polyribonucleotide:Phosphate Uridylyltransferase | Phosphate → UDP | cytosol | 2.7.7.8 | gvh:HMPREF9231_1219 | -
Polyribonucleotide:Phosphate Cytidylyltransferase | Phosphate → CDP | cytosol | 2.7.7.8 | gvh:HMPREF9231_1219 | -
P1,P4-Bis(5'-Uridyl)-Tetraphosphate Uridylohydrolase | UppppU + H2O → UTP + H+ + UMP | cytosol | 3.6.1.17 | pas:Pars_2202 | -
5'-Nucleotidase (Dcmp) | H2O + dCMP → Deoxycytidine + Phosphate | cytosol | 3.1.3.-, 3.1.3.5 | bih:BIP78_1623 | -
Cytidine-5'-Monophosphate Phosphohydrolase | H2O + CMP → Cytidine + Phosphate | cytosol | 3.1.3.5, 3.1.3.91 | bih:BIP78_1623 | -
Cytidine-5'-Monophosphate Phosphoribohydrolase | H2O + CMP ⇌ Cytosine + alpha-D-Ribose 5-phosphate | cytosol | 3.2.2.10 | prag:EKN56_03970 | -